# Nucleotide metabolism - Caldicellulosiruptor bescii
KEGG pathway ate01232
Organism: Caldicellulosiruptor bescii (Prokaryotes > Bacteria > other Bacillota > Caldicellulosiruptor)
Derived from the reference map by orthology, which does not show that the pathway is active here.
Class: Pathway map

Guanine ribonucleotide biosynthesis, IMP => GDP,GTP (module M00050, partly present):
1) IMP => Xanthosine 5'-phosphate. IMP + NAD+ + H2O <=> Xanthosine 5'-phosphate + NADH + H+ (R01130, EC 1.1.1.205). Catalysed by IMP dehydrogenase: Athe_1639.
2) Xanthosine 5'-phosphate => GMP. ATP + Xanthosine 5'-phosphate + Ammonia <=> AMP + Diphosphate + GMP (R01230, EC 6.3.5.2). Catalysed by GMP synthase (glutamine-hydrolysing): Athe_1432. Alternatively: ATP + Xanthosine 5'-phosphate + L-Glutamine + H2O <=> AMP + Diphosphate + GMP + L-Glutamate (R01231, EC 6.3.5.2). Catalysed by GMP synthase (glutamine-hydrolysing): Athe_1432.
3) GMP <=> GDP. ATP + GMP <=> ADP + GDP (R00332, EC 2.7.4.8). Catalysed by guanylate kinase: Athe_1035.
4) GDP <=> GTP. Reaction R00330. No gene is listed for this step.

Adenine ribonucleotide biosynthesis, IMP => ADP,ATP (module M00049, partly present):
1) IMP => N6-(1,2-Dicarboxyethyl)-AMP. GTP + IMP + L-Aspartate <=> GDP + Orthophosphate + N6-(1,2-Dicarboxyethyl)-AMP (R01135, EC 6.3.4.4). Catalysed by adenylosuccinate synthase: Athe_0046.
2) N6-(1,2-Dicarboxyethyl)-AMP => AMP. N6-(1,2-Dicarboxyethyl)-AMP <=> Fumarate + AMP (R01083, EC 4.3.2.2). Catalysed by adenylosuccinate lyase: Athe_1129.
3) AMP <=> ADP. ATP + AMP <=> 2 ADP (R00127, EC 2.7.4.3). Catalysed by adenylate kinase: Athe_1725.
4) ADP <=> ATP. Reaction R00331. No gene is listed for this step.

Pyrimidine ribonucleotide biosynthesis, UMP => UDP/UTP,CDP/CTP (module M00052, partly present):
1) UMP <=> UDP. ATP + UMP <=> ADP + UDP (R00158, EC 2.7.4.22). Catalysed by uridylate kinase: Athe_1814.
2) UDP <=> UTP. Reaction R00156. No gene is listed for this step.
3) UTP => CTP. ATP + UTP + Ammonia <=> ADP + Orthophosphate + CTP (R00571, EC 6.3.4.2). Catalysed by CTP synthase: Athe_0078. Alternatively: ATP + UTP + L-Glutamine + H2O <=> ADP + Orthophosphate + CTP + L-Glutamate (R00573, EC 6.3.4.2). Catalysed by CTP synthase: Athe_0078.
4) CTP <=> CDP. Reaction R00570. No gene is listed for this step.

Pyrimidine deoxyribonucleotide biosynthesis, UDP => dTTP (module M00938, partly present):
1) UDP <=> dUDP. Reaction R02018. No gene is listed for this step.
2) dUDP <=> dUTP. Reaction R02331. No gene is listed for this step.
3) dUTP => dUMP. dUTP + H2O <=> dUMP + Diphosphate (R02100, EC 3.6.1.23). Catalysed by dUTP diphosphatase: Athe_1418.
4) dUMP => dTMP. 5,10-Methylenetetrahydrofolate + dUMP + NADPH + H+ <=> Tetrahydrofolate + dTMP + NADP+ (R06613, EC 2.1.1.148). Catalysed by thymidylate synthase (FAD): Athe_2044.
5) dTMP => dTDP. ATP + dTMP <=> ADP + dTDP (R02094, EC 2.7.4.9). Catalysed by dTMP kinase: Athe_0512.
6) dTDP <=> dTTP. Reaction R02093. No gene is listed for this step.

Further reactions:
- Adenosine => Inosine. Adenosine + H2O <=> Inosine + Ammonia (R01560, EC 3.5.4.4). Catalysed by purine-nucleoside/S-methyl-5'-thioadenosine phosphorylase / adenosine deaminase: Athe_1488.
- Inosine <=> Hypoxanthine. Inosine + Orthophosphate <=> Hypoxanthine + alpha-D-Ribose 1-phosphate (R01863, EC 2.4.2.1). Catalysed by purine-nucleoside phosphorylase: Athe_1772; purine-nucleoside/S-methyl-5'-thioadenosine phosphorylase / adenosine deaminase: Athe_1488.
- Guanosine <=> Guanine. Guanosine + Orthophosphate <=> Guanine + alpha-D-Ribose 1-phosphate (R02147, EC 2.4.2.1). Catalysed by purine-nucleoside phosphorylase: Athe_1772; purine-nucleoside/S-methyl-5'-thioadenosine phosphorylase / adenosine deaminase: Athe_1488.
- Adenine <=> AMP. AMP + Diphosphate <=> Adenine + 5-Phospho-alpha-D-ribose 1-diphosphate (R00190, EC 2.4.2.7). Catalysed by adenine phosphoribosyltransferase: Athe_1952.
- Hypoxanthine => IMP. IMP + Diphosphate <=> Hypoxanthine + 5-Phospho-alpha-D-ribose 1-diphosphate (R01132, EC 2.4.2.8). Catalysed by hypoxanthine phosphoribosyltransferase: Athe_0641.
- dGTP => Deoxyguanosine. dGTP + H2O <=> Deoxyguanosine + Triphosphate (R01856, EC 3.1.5.1). Catalysed by dGTPase: Athe_0711.
- Deoxyguanosine <=> Guanine. Deoxyguanosine + Orthophosphate <=> Guanine + 2-Deoxy-D-ribose 1-phosphate (R01969, EC 2.4.2.1). Catalysed by purine-nucleoside phosphorylase: Athe_1772.
- Guanine => GMP. GMP + Diphosphate <=> Guanine + 5-Phospho-alpha-D-ribose 1-diphosphate (R01229, EC 2.4.2.8). Catalysed by hypoxanthine phosphoribosyltransferase: Athe_0641.
- dGMP <=> dGDP. ATP + dGMP <=> ADP + dGDP (R02090, EC 2.7.4.8). Catalysed by guanylate kinase: Athe_1035.
- Uracil => UMP. UMP + Diphosphate <=> Uracil + 5-Phospho-alpha-D-ribose 1-diphosphate (R00966, EC 2.4.2.9). Catalysed by uracil phosphoribosyltransferase: Athe_0633; pyrimidine operon attenuation protein / uracil phosphoribosyltransferase: Athe_1373.
- Uridine => UMP. ATP + Uridine <=> ADP + UMP (R00964, EC 2.7.1.48). Catalysed by uridine kinase: Athe_0531.
- Uridine => UMP. GTP + Uridine <=> GDP + UMP (R00968, EC 2.7.1.48). Catalysed by uridine kinase: Athe_0531.
- Uridine <=> Uracil. Uridine + Orthophosphate <=> Uracil + alpha-D-Ribose 1-phosphate (R01876, EC 2.4.2.2). Catalysed by pyrimidine-nucleoside phosphorylase: Athe_1775.
- Cytidine => CMP. ATP + Cytidine <=> ADP + CMP (R00513, EC 2.7.1.48). Catalysed by uridine kinase: Athe_0531.
- CMP <=> CDP. ATP + CMP <=> ADP + CDP (R00512, EC 2.7.4.25). Catalysed by CMP/dCMP kinase: Athe_1325.
- Cytidine => CMP. GTP + Cytidine <=> GDP + CMP (R00517, EC 2.7.1.48). Catalysed by uridine kinase: Athe_0531.
- Cytidine => Uridine. Cytidine + H2O <=> Uridine + Ammonia (R01878, EC 3.5.4.5). Catalysed by cytidine deaminase: Athe_1777.
- Cytidine <=> Cytosine. Cytidine + Orthophosphate <=> Cytosine + alpha-D-Ribose 1-phosphate (R02296, EC 2.4.2.2). Catalysed by pyrimidine-nucleoside phosphorylase: Athe_1775.
- dCMP => dUMP. dCMP + H2O <=> dUMP + Ammonia (R01663, EC 3.5.4.12). Catalysed by dCMP deaminase: Athe_0634.
- dUMP => dUDP. ATP + dUMP <=> ADP + dUDP (R02098, EC 2.7.4.9). Catalysed by dTMP kinase: Athe_0512.
- dCMP <=> dCDP. ATP + dCMP <=> ADP + dCDP (R01665, EC 2.7.4.25). Catalysed by CMP/dCMP kinase: Athe_1325.
- Deoxycytidine => Deoxyuridine. Deoxycytidine + H2O <=> Deoxyuridine + Ammonia (R02485, EC 3.5.4.5). Catalysed by cytidine deaminase: Athe_1777.
- Thymidine <=> Thymine. Thymidine + Orthophosphate <=> Thymine + 2-Deoxy-D-ribose 1-phosphate (R01570, EC 2.4.2.2). Catalysed by pyrimidine-nucleoside phosphorylase: Athe_1775.
- dTTP => dTMP. dTTP + H2O <=> dTMP + Diphosphate (R11323, EC 3.6.1.9, 3.6.1.-). Catalysed by nucleoside triphosphate diphosphatase: Athe_0647; nucleoside triphosphate pyrophosphatase: Athe_1300.
- Adenosine <=> Adenine. Adenosine + Orthophosphate <=> Adenine + alpha-D-Ribose 1-phosphate (R01561, EC 2.4.2.1). Catalysed by purine-nucleoside phosphorylase: Athe_1772; purine-nucleoside/S-methyl-5'-thioadenosine phosphorylase / adenosine deaminase: Athe_1488.
- Xanthine => Xanthosine 5'-phosphate. Xanthosine 5'-phosphate + Diphosphate <=> Xanthine + 5-Phospho-alpha-D-ribose 1-diphosphate (R02142, EC 2.4.2.8). Catalysed by hypoxanthine phosphoribosyltransferase: Athe_0641.
- Xanthosine <=> Xanthine. Xanthosine + Orthophosphate <=> Xanthine + alpha-D-Ribose 1-phosphate (R02297, EC 2.4.2.1). Catalysed by purine-nucleoside phosphorylase: Athe_1772.
- ATP => AMP. ATP + H2O <=> AMP + Diphosphate (R00087, EC 3.6.1.9). Catalysed by nucleoside triphosphate diphosphatase: Athe_0647.
- ATP => dATP. ATP + Formate <=> dATP + CO2 + H2O (R11634, EC 1.1.98.6). Catalysed by ribonucleoside-triphosphate reductase (formate): Athe_0548.
- GTP => GMP. GTP + H2O <=> GMP + Diphosphate (R00426, EC 3.6.1.9). Catalysed by nucleoside triphosphate diphosphatase: Athe_0647.
- GTP => dGTP. GTP + Formate <=> dGTP + CO2 + H2O (R11633, EC 1.1.98.6). Catalysed by ribonucleoside-triphosphate reductase (formate): Athe_0548.
- UTP => UMP. UTP + H2O <=> UMP + Diphosphate (R00662, EC 3.6.1.9, 3.6.1.-). Catalysed by nucleoside triphosphate diphosphatase: Athe_0647; nucleoside triphosphate pyrophosphatase: Athe_1300.
- UTP => dUTP. UTP + Formate <=> dUTP + CO2 + H2O (R11635, EC 1.1.98.6). Catalysed by ribonucleoside-triphosphate reductase (formate): Athe_0548.
- CTP => CMP. CTP + H2O <=> CMP + Diphosphate (R00515, EC 3.6.1.9, 3.6.1.-). Catalysed by nucleoside triphosphate diphosphatase: Athe_0647; nucleoside triphosphate pyrophosphatase: Athe_1300.
- CTP => dCTP. CTP + Formate <=> dCTP + CO2 + H2O (R11636, EC 1.1.98.6). Catalysed by ribonucleoside-triphosphate reductase (formate): Athe_0548.
- XTP => Xanthosine 5'-phosphate. XTP + H2O <=> Xanthosine 5'-phosphate + Diphosphate (R02720, EC 3.6.1.66). Catalysed by XTP/dITP diphosphohydrolase: Athe_0838.
- dITP => 2'-Deoxyinosine 5'-phosphate. dITP + H2O <=> 2'-Deoxyinosine 5'-phosphate + Diphosphate (R03531, EC 3.6.1.66). Catalysed by XTP/dITP diphosphohydrolase: Athe_0838.
- Deoxyinosine <=> Hypoxanthine. Deoxyinosine + Orthophosphate <=> Hypoxanthine + 2-Deoxy-D-ribose 1-phosphate (R02748, EC 2.4.2.1). Catalysed by purine-nucleoside phosphorylase: Athe_1772.
- dAMP <=> dADP. ATP + dAMP <=> ADP + dADP (R01547, EC 2.7.4.3). Catalysed by adenylate kinase: Athe_1725.
- Deoxyadenosine <=> Adenine. Deoxyadenosine + Orthophosphate <=> Adenine + 2-Deoxy-D-ribose 1-phosphate (R02557, EC 2.4.2.1). Catalysed by purine-nucleoside phosphorylase: Athe_1772.
